Inositol phosphate metabolism in Erysipelotrichaceae nov ERR2221230
Subsystem of AGORA2 Erysipelotrichaceae nov ERR2221230, a genome-scale metabolic model of Erysipelotrichaceae nov ERR2221230, version 2.01. It holds 4 reactions and 2 genes.

1. Myo-Inositol 1-Phosphatase, EC 3.1.3.25
   H2O + 1D-myo-inositol 1-phosphate(2-) => myo-inositol + phosphate  (cytosol)
   Genes: ERR2221230.contigs.RAST.CDS.672

2. inositol 2 dehydrogenase, EC 1.1.1.18
   myo-inositol + NAD+ => 2-Inosose + H+ + NADH  (cytosol)
   Genes: ERR2221230.contigs.RAST.CDS.2356

3. Myo-Inositol 3-Phosphatase, EC 3.1.3.25
   H2O + 1D-myo-inositol 3-phosphate(2-) => myo-inositol + phosphate  (cytosol)
   Genes: ERR2221230.contigs.RAST.CDS.672

4. Myo-Inositol 4-Phosphatase, EC 3.1.3.25
   H2O + 1D-myo-inositol 4-phosphate(2-) => myo-inositol + phosphate  (cytosol)
   Genes: ERR2221230.contigs.RAST.CDS.672

Genes: ERR2221230.contigs.RAST.CDS.2356, ERR2221230.contigs.RAST.CDS.672